Pathway: Bacterial chemotaxis - Hydrogenophaga sp. PAMC20947
KEGG pathway hyc02030
Organism: Hydrogenophaga sp. PAMC20947 (Prokaryotes > Bacteria > Betaproteobacteria > Hydrogenophaga)
Projected from a reference pathway through KEGG orthologs, so not all of it need apply to this organism.
Class: Cellular Processes > Cell motility

Interactions and regulation (reference wiring, genes placed by orthology)
* E5678_12895 [cheA] activates cheY/E5678_12890 [cheY], E5678_12910 [cheB]/E5678_04900 [cheBR]/E5678_05615 [cheBR] and E5678_09840 [cheV] by phosphorylation.
* E5678_12910 [cheB]/E5678_04900 [cheBR]/E5678_05615 [cheBR] activates and inhibits E5678_06620 [mcp] group (E5678_06620 [mcp], E5678_17690 [mcp], E5678_17700 [mcp], E5678_17705 [mcp], E5678_17720 [mcp], E5678_17725 [mcp], E5678_17730 [mcp]) by demethylation.
* E5678_06620 [mcp] group activates the complex of E5678_17695 [cheW]/E5678_17710 [cheW] + E5678_12895 [cheA].
* cheY/E5678_12890 [cheY] acts indirectly on the complex of fliN + fliM + fliG.
* The complex of fliN + fliM + fliG acts indirectly on the complex of motA/E5678_07845 [motA] + motB/E5678_07850 [motB].
* cheD activates E5678_06620 [mcp] group.
* E5678_12900 [cheR]/E5678_04900 [cheBR]/E5678_05615 [cheBR] activates and inhibits E5678_06620 [mcp] group by methylation.
* E5678_12750 [cheZ] inhibits cheY/E5678_12890 [cheY] by dephosphorylation.
* fliN inhibits cheY/E5678_12890 [cheY] by dephosphorylation.
* Dipeptide activates E5678_09245 [dppA].

Genes
* E5678_06620: HAMP domain-containing protein [K03406]
* E5678_17690: HAMP domain-containing protein [K03406]
* E5678_17700: HAMP domain-containing protein [K03406]
* E5678_17705: chemotaxis protein [K03406]
* E5678_17720: HAMP domain-containing protein [K03406]
* E5678_17725: chemotaxis protein [K03406]
* E5678_17730: HAMP domain-containing protein [K03406]
* E5678_09245: ABC transporter substrate-binding protein [K12368]
* E5678_12895: chemotaxis protein CheA [K03407; EC 2.7.13.3]
* E5678_17695: chemotaxis protein CheW [K03408]
* E5678_17710: chemotaxis protein CheW [K03408]
* cheY (E5678_12755): chemotaxis protein CheY [K03413]
* E5678_12890: response regulator [K03413]
* E5678_12750: protein phosphatase CheZ [K03414]
* E5678_12910: chemotaxis response regulator protein-glutamate methylesterase [K03412; EC 3.1.1.61, 3.5.1.44]
* E5678_04900: SAM-dependent methyltransferase [K13924; EC 2.1.1.80, 3.1.1.61]
* E5678_05615: chemotaxis protein CheB [K13924; EC 2.1.1.80, 3.1.1.61]
* E5678_09840: chemotaxis signal transduction protein CheV [K03415]
* cheD (E5678_12905): chemoreceptor glutamine deamidase CheD [K03411; EC 3.5.1.44]
* E5678_12900: methyltransferase domain-containing protein [K00575; EC 2.1.1.80]
* fliG (E5678_12810): flagellar motor switch protein FliG [K02410]
* fliM (E5678_12840): flagellar motor switch protein FliM [K02416]
* fliN (E5678_12845): flagellar motor switch protein FliN [K02417]
* E5678_07845: chemotaxis protein MotA [K02556]
* motA (E5678_12765): flagellar motor stator protein MotA [K02556]
* E5678_07850: flagellar motor protein MotB [K02557]
* motB (E5678_12760): flagellar motor protein MotB [K02557]
